L-lysine biosynthesis III in an organism or community that the file does not name
Subsystem of output (mishakula-group/BioEMMA_article), a genome-scale metabolic model of an organism or community that the file does not name. It holds 6 reactions and 6 genes.

1. meso-2,6-diaminoheptanedioate carboxy-lyase (L-lysine-forming), EC 4.1.1.20
   H+ + meso-2,6-Diaminopimelate -> CO2 + L-Lysine  (cytosol)
   Genes: GJPNBCKF_00892
   KEGG R00451; MetaNetX MNXR97141

2. ATP:L-aspartate 4-phosphotransferase, EC 2.7.2.4
   ATP + L-Aspartate <-> ADP + 4-Phospho-L-aspartate  (cytosol)
   Genes: GJPNBCKF_02316 or GJPNBCKF_03241
   KEGG R00480; MetaNetX MNXR96085

3. L-Aspartate-4-semialdehyde:NADP+ oxidoreductase (phosphorylating), EC 1.2.1.11
   Phosphate + NADP + L-Aspartate4-semialdehyde <-> H+ + NADPH + 4-Phospho-L-aspartate  (cytosol)
   Genes: GJPNBCKF_01045
   KEGG R02291; MetaNetX MNXR96039

4. L-Aspartate-4-semialdehyde hydro-lyase (adding pyruvate and cyclizing), EC 4.3.3.7, 4.2.1.52
   Pyruvate + L-Aspartate4-semialdehyde -> H2O + H+ + (2S,4S)-4-Hydroxy-2,3,4,5-tetrahydrodipicolinate  (cytosol)
   Genes: GJPNBCKF_01196

5. 2,3,4,5-Tetrahydrodipicolinate:NAD+ oxidoreductase, EC 1.17.1.8, 1.3.1.26
   H+ + NADH + (2S,4S)-4-Hydroxy-2,3,4,5-tetrahydrodipicolinate -> H2O + NAD + tetrahydrodipicolinate  (cytosol)
   Genes: GJPNBCKF_01529

6. 2,3,4,5-Tetrahydrodipicolinate:NADP+ oxidoreductase, EC 1.17.1.8, 1.3.1.26
   H+ + NADPH + (2S,4S)-4-Hydroxy-2,3,4,5-tetrahydrodipicolinate -> H2O + NADP + tetrahydrodipicolinate  (cytosol)
   Genes: GJPNBCKF_01529